One subsystem of AGORA2 Escherichia coli P0302293 4, a genome-scale metabolic model of Escherichia coli P0302293 4, version 2.01: 1146 reactions (part 4 of 6).

- Glycyl-L-asparagine [extracellular space] ⇌ Glycyl-L-asparagine [periplasm]. Glycyl-L-asparagine diffusion extracellular to periplasm, no gene assigned.
- ATP [cytosol] + Glycyl-L-asparagine [periplasm] + H2O [cytosol] → ADP [cytosol] + Glycyl-L-asparagine [cytosol] + H+ [cytosol] + phosphate [cytosol]. Glycyl-L-asparagine transport via ABC system, periplasmatic, no gene assigned.
- Glycyl-L-aspartate [extracellular space] ⇌ Glycyl-L-aspartate [periplasm]. Glycyl-L-aspartate diffusion extracellular to periplasm, no gene assigned.
- ATP [cytosol] + Glycyl-L-aspartate [periplasm] + H2O [cytosol] → ADP [cytosol] + Glycyl-L-aspartate [cytosol] + H+ [cytosol] + phosphate [cytosol]. Glycyl-L-aspartate transport via ABC system, periplasmatic, no gene assigned.
- glycine betaine [extracellular space] ⇌ glycine betaine [periplasm]. glycine betaine diffusion extracellular to periplasm, no gene assigned.
- ATP [cytosol] + glycine betaine [periplasm] + H2O [cytosol] → ADP [cytosol] + glycine betaine [cytosol] + H+ [cytosol] + phosphate [cytosol]. Glycine betaine transport via ABC system, periplasmatic, no gene assigned.
- glycine betaine [periplasm] + H+ [periplasm] ⇌ glycine betaine [cytosol] + H+ [cytosol]. Glycine betaine transport via proton symport, reversible, periplasmatic, no gene assigned.
- Glycerol 3-phosphate [extracellular space] ⇌ Glycerol 3-phosphate [periplasm]. Glycerol 3-phosphate diffusion extracellular to periplasm, no gene assigned.
- ATP [cytosol] + Glycerol 3-phosphate [periplasm] + H2O [cytosol] → ADP [cytosol] + Glycerol 3-phosphate [cytosol] + H+ [cytosol] + phosphate [cytosol]. sn-Glycerol 3-phosphate transport via ABC system, periplasmatic (EC 3.6.3.20), no gene assigned.
- Glycerol 3-phosphate [periplasm] + H+ [periplasm] → Glycerol 3-phosphate [cytosol] + H+ [cytosol]. glycerol-3-phosphate transport in via proton symport irreversible, periplasmatic, no gene assigned.
- glycolate [extracellular space] ⇌ glycolate [periplasm]. glycolate diffusion extracellular to periplasm, no gene assigned.
- glycolate [periplasm] + H+ [periplasm] ⇌ glycolate [cytosol] + H+ [cytosol]. glycolate transport via proton symport, reversible, periplasmatic, no gene assigned.
- Gly-Cys [extracellular space] ⇌ Gly-Cys [periplasm]. Gly-Cys diffusion extracellular to periplasm, no gene assigned.
- ATP [cytosol] + Gly-Cys [periplasm] + H2O [cytosol] → ADP [cytosol] + Gly-Cys [cytosol] + H+ [cytosol] + phosphate [cytosol]. Gly-Cys ABC transporter, periplasmatic, no gene assigned.
- Glycerol [extracellular space] ⇌ Glycerol [periplasm]. Glycerol diffusion extracellular to periplasm, no gene assigned.
- Glycerol [cytosol] ⇌ Glycerol [periplasm]. Glycerol Transport via Channel, periplasmatic, no gene assigned.
- Glycyl-L-glutamine [extracellular space] ⇌ Glycyl-L-glutamine [periplasm]. Glycyl-L-glutamine diffusion extracellular to periplasm, no gene assigned.
- ATP [cytosol] + Glycyl-L-glutamine [periplasm] + H2O [cytosol] → ADP [cytosol] + Glycyl-L-glutamine [cytosol] + H+ [cytosol] + phosphate [cytosol]. Glycyl-L-glutamine transport via ABC system, periplasmatic, no gene assigned.
- Glycyl-L-glutamate [extracellular space] ⇌ Glycyl-L-glutamate [periplasm]. Glycyl-L-glutamate diffusion extracellular to periplasm, no gene assigned.
- ATP [cytosol] + Glycyl-L-glutamate [periplasm] + H2O [cytosol] → ADP [cytosol] + Glycyl-L-glutamate [cytosol] + H+ [cytosol] + phosphate [cytosol]. Glycyl-L-glutamate transport via ABC system, periplasmatic, no gene assigned.
- Glycylleucine [extracellular space] ⇌ Glycylleucine [periplasm]. Glycylleucine diffusion extracellular to periplasm, no gene assigned.
- Glycylleucine [periplasm] + H+ [periplasm] → Glycylleucine [cytosol] + H+ [cytosol]. Transport of Glycylleucine by the Apical Pept1 Amino Acid Transporters, periplasmatic, no gene assigned.
- Glycyl-L-methionine [extracellular space] ⇌ Glycyl-L-methionine [periplasm]. Glycyl-L-methionine diffusion extracellular to periplasm, no gene assigned.
- ATP [cytosol] + Glycyl-L-methionine [periplasm] + H2O [cytosol] → ADP [cytosol] + Glycyl-L-methionine [cytosol] + H+ [cytosol] + phosphate [cytosol]. Glycyl-L-methionine transport via ABC system, periplasmatic, no gene assigned.
- Glycylphenylalanine [extracellular space] ⇌ Glycylphenylalanine [periplasm]. Glycylphenylalanine diffusion extracellular to periplasm, no gene assigned.
- ATP [cytosol] + Glycylphenylalanine [periplasm] + H2O [cytosol] → ADP [cytosol] + Glycylphenylalanine [cytosol] + H+ [cytosol] + phosphate [cytosol]. Glycyl-L-phenylalanine transport via ABC system, periplasmatic, no gene assigned.
- Glycylproline [extracellular space] ⇌ Glycylproline [periplasm]. Glycylproline diffusion extracellular to periplasm, no gene assigned.
- ATP [cytosol] + Glycylproline [periplasm] + H2O [cytosol] → ADP [cytosol] + Glycylproline [cytosol] + H+ [cytosol] + phosphate [cytosol]. Glycyl-L-proline transport via ABC system, periplasmatic, no gene assigned.
- Glycyl-L-tyrosine [extracellular space] ⇌ Glycyl-L-tyrosine [periplasm]. Glycyl-L-tyrosine diffusion extracellular to periplasm, no gene assigned.
- ATP [cytosol] + Glycyl-L-tyrosine [periplasm] + H2O [cytosol] → ADP [cytosol] + Glycyl-L-tyrosine [cytosol] + H+ [cytosol] + phosphate [cytosol]. Glycyl-L-tyrosine transport via ABC system, periplasmatic, no gene assigned.
- Glycine [extracellular space] ⇌ Glycine [periplasm]. Glycine diffusion extracellular to periplasm, no gene assigned.
- Glycine [periplasm] + H+ [periplasm] ⇌ Glycine [cytosol] + H+ [cytosol]. Glycine Reversible Transport via Proton Symport, periplasmatic, no gene assigned.
- Gemfibrozil 1-O-Beta-Glucuronide [extracellular space] ⇌ Gemfibrozil 1-O-Beta-Glucuronide [periplasm]. Gemfibrozil 1-O-Beta-Glucuronide diffusion extracellular to periplasm, no gene assigned.
- Gemfibrozil 1-O-Beta-Glucuronide [periplasm] + H+ [periplasm] → Gemfibrozil 1-O-Beta-Glucuronide [cytosol] + H+ [cytosol]. Glucuronate transport in via proton symport Gemfibrozil 1-O-Beta-Glucuronide, periplasmatic, no gene assigned.
- M3 Glucuronide [extracellular space] ⇌ M3 Glucuronide [periplasm]. M3 Glucuronide diffusion extracellular to periplasm, no gene assigned.
- M3 Glucuronide [periplasm] + H+ [periplasm] → M3 Glucuronide [cytosol] + H+ [cytosol]. Glucuronate transport in via proton symport M3 Glucuronide, periplasmatic, no gene assigned.
- Gemfibrozil M3 (Benzoic Acid Metabolite) [cytosol] → Gemfibrozil M3 (Benzoic Acid Metabolite) [periplasm]. beta-glucuronidase reaction product export Gemfibrozil M3 (Benzoic Acid Metabolite), periplasmatic, no gene assigned.
- Gemfibrozil M3 (Benzoic Acid Metabolite) [extracellular space] ⇌ Gemfibrozil M3 (Benzoic Acid Metabolite) [periplasm]. Gemfibrozil M3 (Benzoic Acid Metabolite) diffusion extracellular to periplasm, no gene assigned.
- M2 Glucuronide [extracellular space] ⇌ M2 Glucuronide [periplasm]. M2 Glucuronide diffusion extracellular to periplasm, no gene assigned.
- M2 Glucuronide [periplasm] + H+ [periplasm] → M2 Glucuronide [cytosol] + H+ [cytosol]. Glucuronate transport in via proton symport M2 Glucuronide, periplasmatic, no gene assigned.
- Gemfibrozil M2 (Benzyl Alcohol Metabolite) [cytosol] → Gemfibrozil M2 (Benzyl Alcohol Metabolite) [periplasm]. beta-glucuronidase reaction product export Gemfibrozil M2 (Benzyl Alcohol Metabolite), periplasmatic, no gene assigned.
- Gemfibrozil M2 (Benzyl Alcohol Metabolite) [extracellular space] ⇌ Gemfibrozil M2 (Benzyl Alcohol Metabolite) [periplasm]. Gemfibrozil M2 (Benzyl Alcohol Metabolite) diffusion extracellular to periplasm, no gene assigned.
- M1 Glucuronide [extracellular space] ⇌ M1 Glucuronide [periplasm]. M1 Glucuronide diffusion extracellular to periplasm, no gene assigned.
- M1 Glucuronide [periplasm] + H+ [periplasm] → M1 Glucuronide [cytosol] + H+ [cytosol]. Glucuronate transport in via proton symport M1 Glucuronide, periplasmatic, no gene assigned.
- Gemfibrozil M1 (4-Ring Hydroxylated Metabolite) [cytosol] → Gemfibrozil M1 (4-Ring Hydroxylated Metabolite) [periplasm]. beta-glucuronidase reaction product export Gemfibrozil M1 (4-Ring Hydroxylated Metabolite), periplasmatic, no gene assigned.
- Gemfibrozil M1 (4-Ring Hydroxylated Metabolite) [extracellular space] ⇌ Gemfibrozil M1 (4-Ring Hydroxylated Metabolite) [periplasm]. Gemfibrozil M1 (4-Ring Hydroxylated Metabolite) diffusion extracellular to periplasm, no gene assigned.
- Gemfibrozil [cytosol] → Gemfibrozil [periplasm]. beta-glucuronidase reaction product export Gemfibrozil, periplasmatic, no gene assigned.
- Gemfibrozil [extracellular space] ⇌ Gemfibrozil [periplasm]. Gemfibrozil diffusion extracellular to periplasm, no gene assigned.
- Guanosine [extracellular space] ⇌ Guanosine [periplasm]. Guanosine diffusion extracellular to periplasm, no gene assigned.
- Guanosine [periplasm] + H+ [periplasm] ⇌ Guanosine [cytosol] + H+ [cytosol]. Guanosine Transport in via Proton Symport Reversible, periplasmatic, no gene assigned.
- glucuronide-thiomethyl-acetaminophen conjugate [extracellular space] ⇌ glucuronide-thiomethyl-acetaminophen conjugate [periplasm]. glucuronide-thiomethyl-acetaminophen conjugate diffusion extracellular to periplasm, no gene assigned.
- glucuronide-thiomethyl-acetaminophen conjugate [periplasm] + H+ [periplasm] → glucuronide-thiomethyl-acetaminophen conjugate [cytosol] + H+ [cytosol]. Glucuronate transport in via proton symport glucuronide-thiomethyl-acetaminophen conjugate, periplasmatic, no gene assigned.
- H2O [extracellular space] ⇌ H2O [periplasm]. Water diffusion extracellular to periplasm, no gene assigned.
- H2O [periplasm] ⇌ H2O [cytosol]. H2O Transport via Diffusion, periplasmatic, no gene assigned.
- Hydrogen [cytosol] ⇌ Hydrogen [periplasm]. hydrogen transport, periplasmatic, no gene assigned.
- Hydrogen [extracellular space] ⇌ Hydrogen [periplasm]. Hydrogen diffusion extracellular to periplasm, no gene assigned.
- Hexadecanoate (n-C16:0) [extracellular space] ⇌ Hexadecanoate (n-C16:0) [periplasm]. Hexadecanoate (n-C16:0) diffusion extracellular to periplasm, no gene assigned.
- H+ [periplasm] + Hexadecanoate (n-C16:0) [periplasm] → H+ [cytosol] + Hexadecanoate (n-C16:0) [cytosol]. Hexadecanoate transport via proton symport, periplasmatic, no gene assigned.
- hexanesulfonate [extracellular space] ⇌ hexanesulfonate [periplasm]. hexanesulfonate diffusion extracellular to periplasm, no gene assigned.
- ATP [cytosol] + H2O [cytosol] + hexanesulfonate [periplasm] → ADP [cytosol] + H+ [cytosol] + hexanesulfonate [cytosol] + phosphate [cytosol]. hexanesulfonate transport via ABC system, periplasmatic, no gene assigned.
- ATP [cytosol] + H2O [cytosol] + Hg2+ [cytosol] → ADP [cytosol] + H+ [cytosol] + Hg2+ [periplasm] + phosphate [cytosol]. Mercury (Hg+2) ABC transporter, periplasmatic, no gene assigned.
- Hg2+ [extracellular space] ⇌ Hg2+ [periplasm]. Hg2+ diffusion extracellular to periplasm, no gene assigned.
- L-histidine [extracellular space] ⇌ L-histidine [periplasm]. L-histidine diffusion extracellular to periplasm, no gene assigned.
- L-histidine [cytosol] ⇌ L-histidine [periplasm]. Transport of L-Histidine by Y+ Transporter, periplasmatic, no gene assigned.
- ATP [cytosol] + H2O [cytosol] + L-histidine [periplasm] → ADP [cytosol] + H+ [cytosol] + L-histidine [cytosol] + phosphate [cytosol]. L-histidine transport via ABC system, periplasmatic (EC 3.6.3.21), no gene assigned.
- H+ [periplasm] + L-histidine [periplasm] → H+ [cytosol] + L-histidine [cytosol]. L histidine transport in via proton symport, periplasmatic, no gene assigned.
- Hesperetin 3,7-Diglucuronide [extracellular space] ⇌ Hesperetin 3,7-Diglucuronide [periplasm]. Hesperetin 3,7-Diglucuronide diffusion extracellular to periplasm, no gene assigned.
- H+ [periplasm] + Hesperetin 3,7-Diglucuronide [periplasm] → H+ [cytosol] + Hesperetin 3,7-Diglucuronide [cytosol]. Glucuronate transport in via proton symport Hesperetin 3 7-Diglucuronide, periplasmatic, no gene assigned.
- Hesperetin 3-O-Glucuronide 7-Sulfate [extracellular space] ⇌ Hesperetin 3-O-Glucuronide 7-Sulfate [periplasm]. Hesperetin 3-O-Glucuronide 7-Sulfate diffusion extracellular to periplasm, no gene assigned.
- H+ [periplasm] + Hesperetin 3-O-Glucuronide 7-Sulfate [periplasm] → H+ [cytosol] + Hesperetin 3-O-Glucuronide 7-Sulfate [cytosol]. Glucuronate transport in via proton symport Hesperetin 3-O-Glucuronide 7-Sulfate, periplasmatic, no gene assigned.
- Hesperetin 3-O-Glucuronide (Aglycone Of Hesperidin) [extracellular space] ⇌ Hesperetin 3-O-Glucuronide (Aglycone Of Hesperidin) [periplasm]. Hesperetin 3-O-Glucuronide (Aglycone Of Hesperidin) diffusion extracellular to periplasm, no gene assigned.
- H+ [periplasm] + Hesperetin 3-O-Glucuronide (Aglycone Of Hesperidin) [periplasm] → H+ [cytosol] + Hesperetin 3-O-Glucuronide (Aglycone Of Hesperidin) [cytosol]. Glucuronate transport in via proton symport Hesperetin 3-O-Glucuronide (Aglycone Of Hesperidin), periplasmatic, no gene assigned.
- Hesperetin 3-O-Glucuronide (Aglycone Of Hesperidin) [cytosol] → Hesperetin 3-O-Glucuronide (Aglycone Of Hesperidin) [periplasm]. beta-glucuronidase reaction product export Hesperetin 3-O-Glucuronide (Aglycone Of Hesperidin), periplasmatic, no gene assigned.
- Hesperetin 3-O-Sulfate [cytosol] → Hesperetin 3-O-Sulfate [periplasm]. beta-glucuronidase reaction product export Hesperetin 3-O-Sulfate, periplasmatic, no gene assigned.
- Hesperetin 3-O-Sulfate [extracellular space] ⇌ Hesperetin 3-O-Sulfate [periplasm]. Hesperetin 3-O-Sulfate diffusion extracellular to periplasm, no gene assigned.
- Hesperetin 7-O-Glucuronide 3-Sulfate [extracellular space] ⇌ Hesperetin 7-O-Glucuronide 3-Sulfate [periplasm]. Hesperetin 7-O-Glucuronide 3-Sulfate diffusion extracellular to periplasm, no gene assigned.
- H+ [periplasm] + Hesperetin 7-O-Glucuronide 3-Sulfate [periplasm] → H+ [cytosol] + Hesperetin 7-O-Glucuronide 3-Sulfate [cytosol]. Glucuronate transport in via proton symport Hesperetin 7-O-Glucuronide 3-Sulfate, periplasmatic, no gene assigned.
- Hesperetin 7-O-Glucuronide (Aglycone Of Hesperidin) [extracellular space] ⇌ Hesperetin 7-O-Glucuronide (Aglycone Of Hesperidin) [periplasm]. Hesperetin 7-O-Glucuronide (Aglycone Of Hesperidin) diffusion extracellular to periplasm, no gene assigned.
- H+ [periplasm] + Hesperetin 7-O-Glucuronide (Aglycone Of Hesperidin) [periplasm] → H+ [cytosol] + Hesperetin 7-O-Glucuronide (Aglycone Of Hesperidin) [cytosol]. Glucuronate transport in via proton symport Hesperetin 7-O-Glucuronide (Aglycone Of Hesperidin), periplasmatic, no gene assigned.
- Hesperetin 7-O-Glucuronide (Aglycone Of Hesperidin) [cytosol] → Hesperetin 7-O-Glucuronide (Aglycone Of Hesperidin) [periplasm]. beta-glucuronidase reaction product export Hesperetin 7-O-Glucuronide (Aglycone Of Hesperidin), periplasmatic, no gene assigned.
- Hesperetin 7-O-Sulfate [cytosol] → Hesperetin 7-O-Sulfate [periplasm]. beta-glucuronidase reaction product export Hesperetin 7-O-Sulfate, periplasmatic, no gene assigned.
- Hesperetin 7-O-Sulfate [extracellular space] ⇌ Hesperetin 7-O-Sulfate [periplasm]. Hesperetin 7-O-Sulfate diffusion extracellular to periplasm, no gene assigned.
- Hesperetin [cytosol] → Hesperetin [periplasm]. beta-glucuronidase reaction product export Hesperetin, periplasmatic, no gene assigned.
- Hesperetin [extracellular space] ⇌ Hesperetin [periplasm]. Hesperetin diffusion extracellular to periplasm, no gene assigned.
- Hypoxanthine [extracellular space] ⇌ Hypoxanthine [periplasm]. Hypoxanthine diffusion extracellular to periplasm, no gene assigned.
- Hypoxanthine [periplasm] → Hypoxanthine [cytosol]. Hypoxanthine transport irreversible, periplasmatic, no gene assigned.
- H+ [extracellular space] ⇌ H+ [periplasm]. proton diffusion extracellular to periplasm, no gene assigned.
- ibuprofen acyl glucuronide [extracellular space] ⇌ ibuprofen acyl glucuronide [periplasm]. ibuprofen acyl glucuronide diffusion extracellular to periplasm, no gene assigned.
- H+ [periplasm] + ibuprofen acyl glucuronide [periplasm] → H+ [cytosol] + ibuprofen acyl glucuronide [cytosol]. Glucuronate transport in via proton symport ibuprofen acyl glucuronide, periplasmatic, no gene assigned.
- ibuprofen-S [cytosol] → ibuprofen-S [periplasm]. beta-glucuronidase reaction product export ibuprofen-S, periplasmatic, no gene assigned.
- ibuprofen-S [extracellular space] ⇌ ibuprofen-S [periplasm]. ibuprofen-S diffusion extracellular to periplasm, no gene assigned.
- L-Idonate [extracellular space] ⇌ L-Idonate [periplasm]. L-Idonate diffusion extracellular to periplasm, no gene assigned.
- H+ [periplasm] + L-Idonate [periplasm] ⇌ H+ [cytosol] + L-Idonate [cytosol]. L-idonate transport via proton symport, reversible, periplasmatic (EC 3.6.3), no gene assigned.
- L-isoleucine [extracellular space] ⇌ L-isoleucine [periplasm]. L-isoleucine diffusion extracellular to periplasm, no gene assigned.
- ATP [cytosol] + H2O [cytosol] + L-isoleucine [periplasm] → ADP [cytosol] + H+ [cytosol] + L-isoleucine [cytosol] + phosphate [cytosol]. L-isoleucine transport via ABC system, periplasmatic, no gene assigned.
- H+ [periplasm] + L-isoleucine [periplasm] ⇌ H+ [cytosol] + L-isoleucine [cytosol]. L-isoleucine reversible transport via proton symport, periplasmatic, no gene assigned.
- Indomethacin Glucuronide [extracellular space] ⇌ Indomethacin Glucuronide [periplasm]. Indomethacin Glucuronide diffusion extracellular to periplasm, no gene assigned.
- H+ [periplasm] + Indomethacin Glucuronide [periplasm] → H+ [cytosol] + Indomethacin Glucuronide [cytosol]. Glucuronate transport in via proton symport Indomethacin Glucuronide, periplasmatic, no gene assigned.
- Indomethacin [cytosol] → Indomethacin [periplasm]. beta-glucuronidase reaction product export Indomethacin, periplasmatic, no gene assigned.
- Indomethacin [extracellular space] ⇌ Indomethacin [periplasm]. Indomethacin diffusion extracellular to periplasm, no gene assigned.
- indole-3-acetate [extracellular space] ⇌ indole-3-acetate [periplasm]. indole-3-acetate diffusion extracellular to periplasm, no gene assigned.
- H+ [periplasm] + indole-3-acetate [periplasm] ⇌ H+ [cytosol] + indole-3-acetate [cytosol]. Indole-3-acetate transport in via proton symport reversible, periplasmatic, no gene assigned.
- Indole [extracellular space] ⇌ Indole [periplasm]. Indole diffusion extracellular to periplasm, no gene assigned.
- H+ [periplasm] + Indole [periplasm] ⇌ H+ [cytosol] + Indole [cytosol]. Indole transport via proton symport, reversible, periplasmatic, no gene assigned.
- Inosine [extracellular space] ⇌ Inosine [periplasm]. Inosine diffusion extracellular to periplasm, no gene assigned.
- H+ [periplasm] + Inosine [periplasm] ⇌ H+ [cytosol] + Inosine [cytosol]. Inosine Transport in via Proton Symport, Reversible, periplasmatic, no gene assigned.
- Indanyl Glucuronide M1 [extracellular space] ⇌ Indanyl Glucuronide M1 [periplasm]. Indanyl Glucuronide M1 diffusion extracellular to periplasm, no gene assigned.
- H+ [periplasm] + Indanyl Glucuronide M1 [periplasm] → H+ [cytosol] + Indanyl Glucuronide M1 [cytosol]. Glucuronate transport in via proton symport Indanyl Glucuronide M1, periplasmatic, no gene assigned.
- Indinavir [cytosol] → Indinavir [periplasm]. beta-glucuronidase reaction product export Indinavir, periplasmatic, no gene assigned.
- Indinavir [extracellular space] ⇌ Indinavir [periplasm]. Indinavir diffusion extracellular to periplasm, no gene assigned.
- Isethionic acid [extracellular space] ⇌ Isethionic acid [periplasm]. Isethionic acid diffusion extracellular to periplasm, no gene assigned.
- ATP [cytosol] + H2O [cytosol] + Isethionic acid [periplasm] → ADP [cytosol] + H+ [cytosol] + Isethionic acid [cytosol] + phosphate [cytosol]. isethionate transport via ABC system, periplasmatic, no gene assigned.
- Isoniazid [extracellular space] ⇌ Isoniazid [periplasm]. Isoniazid diffusion extracellular to periplasm, no gene assigned.
- Isoniazid [periplasm] ⇌ Isoniazid [cytosol]. Isoniazid permease, periplasmatic, no gene assigned.
- Isosorbide 5-Mononitrate 2-Beta-D-Glucuronide [extracellular space] ⇌ Isosorbide 5-Mononitrate 2-Beta-D-Glucuronide [periplasm]. Isosorbide 5-Mononitrate 2-Beta-D-Glucuronide diffusion extracellular to periplasm, no gene assigned.
- H+ [periplasm] + Isosorbide 5-Mononitrate 2-Beta-D-Glucuronide [periplasm] → H+ [cytosol] + Isosorbide 5-Mononitrate 2-Beta-D-Glucuronide [cytosol]. Glucuronate transport in via proton symport Isosorbide 5-Mononitrate 2-Beta-D-Glucuronide, periplasmatic, no gene assigned.
- Isosorbide 5-Mononitrate [cytosol] → Isosorbide 5-Mononitrate [periplasm]. beta-glucuronidase reaction product export Isosorbide 5-Mononitrate, periplasmatic, no gene assigned.
- Isosorbide 5-Mononitrate [extracellular space] ⇌ Isosorbide 5-Mononitrate [periplasm]. Isosorbide 5-Mononitrate  diffusion extracellular to periplasm, no gene assigned.
- Ketoprofen Glucuronide [extracellular space] ⇌ Ketoprofen Glucuronide [periplasm]. Ketoprofen Glucuronide diffusion extracellular to periplasm, no gene assigned.
- H+ [periplasm] + Ketoprofen Glucuronide [periplasm] → H+ [cytosol] + Ketoprofen Glucuronide [cytosol]. Glucuronate transport in via proton symport Ketoprofen Glucuronide, periplasmatic, no gene assigned.
- Ketoprofen (2-(3-Benzoylphenyl)Propionic Acid) [cytosol] → Ketoprofen (2-(3-Benzoylphenyl)Propionic Acid) [periplasm]. beta-glucuronidase reaction product export Ketoprofen (2-(3-Benzoylphenyl)Propionic Acid), periplasmatic, no gene assigned.
- Ketoprofen (2-(3-Benzoylphenyl)Propionic Acid) [extracellular space] ⇌ Ketoprofen (2-(3-Benzoylphenyl)Propionic Acid) [periplasm]. Ketoprofen (2-(3-Benzoylphenyl)Propionic Acid) diffusion extracellular to periplasm, no gene assigned.
- potassium [extracellular space] ⇌ potassium [periplasm]. potassium diffusion extracellular to periplasm, no gene assigned.
- potassium [periplasm] ⇌ potassium [cytosol]. potassium transport via uniport reversible (facilitated diffusion), periplasmatic, no gene assigned.
- H+ [periplasm] + potassium [cytosol] → H+ [cytosol] + potassium [periplasm]. potassium proton antiporter irreversible, periplasmatic, no gene assigned.
- Lactulose [extracellular space] ⇌ Lactulose [periplasm]. Lactulose diffusion extracellular to periplasm, no gene assigned.
- H+ [periplasm] + Lactulose [periplasm] ⇌ H+ [cytosol] + Lactulose [cytosol]. Lactulose transport via proton symport, periplasmatic, no gene assigned.
- D-lactate [extracellular space] ⇌ D-lactate [periplasm]. D-lactate diffusion extracellular to periplasm, no gene assigned.
- H+ [periplasm] + D-lactate [periplasm] ⇌ H+ [cytosol] + D-lactate [cytosol]. D-Lactate Transport via Proton Symport, periplasmatic, no gene assigned.
- L-lactate [extracellular space] ⇌ L-lactate [periplasm]. L-lactate diffusion extracellular to periplasm, no gene assigned.
- H+ [periplasm] + L-lactate [periplasm] ⇌ H+ [cytosol] + L-lactate [cytosol]. L-Lactate Reversible Transport via Proton Symport, periplasmatic, no gene assigned.
- Lactose [extracellular space] ⇌ Lactose [periplasm]. Lactose diffusion extracellular to periplasm, no gene assigned.
- ATP [cytosol] + H2O [cytosol] + Lactose [periplasm] → ADP [cytosol] + H+ [cytosol] + Lactose [cytosol] + phosphate [cytosol]. lactose transport via ABC system (import), periplasmatic, no gene assigned.
- H+ [periplasm] + Lactose [periplasm] ⇌ H+ [cytosol] + Lactose [cytosol]. Lactose transport via proton symport, periplasmatic, no gene assigned.
- L-cysteate(1-) [extracellular space] ⇌ L-cysteate(1-) [periplasm]. L-cysteate(1-) diffusion extracellular to periplasm, no gene assigned.
- L-cysteate(1-) [periplasm] + ATP [cytosol] + H2O [cytosol] → L-cysteate(1-) [cytosol] + ADP [cytosol] + H+ [cytosol] + phosphate [cytosol]. L-cysteate transport via ABC system, periplasmatic, no gene assigned.
- L-leucine [extracellular space] ⇌ L-leucine [periplasm]. L-leucine diffusion extracellular to periplasm, no gene assigned.
- ATP [cytosol] + H2O [cytosol] + L-leucine [periplasm] → ADP [cytosol] + H+ [cytosol] + L-leucine [cytosol] + phosphate [cytosol]. L-leucine transport via ABC system, periplasmatic, no gene assigned.
- H+ [periplasm] + L-leucine [periplasm] ⇌ H+ [cytosol] + L-leucine [cytosol]. L-leucine reversible transport via proton symport, periplasmatic, no gene assigned.
- Losartan-E3174/ losartan-M6 [cytosol] → Losartan-E3174/ losartan-M6 [periplasm]. beta-glucuronidase reaction product export Losartan-E3174/ losartan-M6, periplasmatic, no gene assigned.
- Losartan-E3174/ losartan-M6 [extracellular space] ⇌ Losartan-E3174/ losartan-M6 [periplasm]. Losartan-E3174/ losartan-M6 diffusion extracellular to periplasm, no gene assigned.
- Losartan-N1-glucuronide [extracellular space] ⇌ Losartan-N1-glucuronide [periplasm]. Losartan-N1-glucuronide diffusion extracellular to periplasm, no gene assigned.
- H+ [periplasm] + Losartan-N1-glucuronide [periplasm] → H+ [cytosol] + Losartan-N1-glucuronide [cytosol]. Glucuronate transport in via proton symport Losartan-N1-glucuronide, periplasmatic, no gene assigned.
- Losartan-M4 (glucuronide derivative) [extracellular space] ⇌ Losartan-M4 (glucuronide derivative) [periplasm]. Losartan-M4 (glucuronide derivative) diffusion extracellular to periplasm, no gene assigned.
- H+ [periplasm] + Losartan-M4 (glucuronide derivative) [periplasm] → H+ [cytosol] + Losartan-M4 (glucuronide derivative) [cytosol]. Glucuronate transport in via proton symport Losartan-M4 (glucuronide derivative), periplasmatic, no gene assigned.
- Losartan-N2-glucuronide / Losartan-M7 [extracellular space] ⇌ Losartan-N2-glucuronide / Losartan-M7 [periplasm]. Losartan-N2-glucuronide / Losartan-M7 diffusion extracellular to periplasm, no gene assigned.
- H+ [periplasm] + Losartan-N2-glucuronide / Losartan-M7 [periplasm] → H+ [cytosol] + Losartan-N2-glucuronide / Losartan-M7 [cytosol]. Glucuronate transport in via proton symport Losartan-N2-glucuronide / Losartan-M7, periplasmatic, no gene assigned.
- Losartan [cytosol] → Losartan [periplasm]. beta-glucuronidase reaction product export Losartan, periplasmatic, no gene assigned.
- Losartan [extracellular space] ⇌ Losartan [periplasm]. Losartan diffusion extracellular to periplasm, no gene assigned.
- Maltohexaose [extracellular space] ⇌ Maltohexaose [periplasm]. Maltohexaose diffusion extracellular to periplasm, no gene assigned.
- ATP [cytosol] + H2O [cytosol] + Maltohexaose [periplasm] → ADP [cytosol] + H+ [cytosol] + Maltohexaose [cytosol] + phosphate [cytosol]. maltohexaose transport via ABC system, periplasmatic, no gene assigned.
- maltotriose [extracellular space] ⇌ maltotriose [periplasm]. maltotriose diffusion extracellular to periplasm, no gene assigned.
- ATP [cytosol] + H2O [cytosol] + maltotriose [periplasm] → ADP [cytosol] + H+ [cytosol] + maltotriose [cytosol] + phosphate [cytosol]. Maltotriose transport via ABC system, periplasmatic (EC 3.6.3), no gene assigned.
- Maltose [extracellular space] ⇌ Maltose [periplasm]. Maltose diffusion extracellular to periplasm, no gene assigned.
- ATP [cytosol] + H2O [cytosol] + Maltose [periplasm] → ADP [cytosol] + H+ [cytosol] + Maltose [cytosol] + phosphate [cytosol]. maltose transport via ABC system, periplasmatic (EC 3.6.3.19), no gene assigned.
- Maltose [periplasm] + Phosphoenolpyruvate [cytosol] → Maltose 6-phosphate [cytosol] + Pyruvate [cytosol]. maltose transport via PEP:Pyr PTS, periplasmatic, no gene assigned.
- L-malate [extracellular space] ⇌ L-malate [periplasm]. (S)-malate(2-) diffusion extracellular to periplasm, no gene assigned.
- 2 H+ [periplasm] + L-malate [periplasm] → 2 H+ [cytosol] + L-malate [cytosol]. Malate transport via proton symport (2 H), periplasmatic, no gene assigned.
- D-Mannose 6-phosphate [extracellular space] ⇌ D-Mannose 6-phosphate [periplasm]. D-Mannose 6-phosphate diffusion extracellular to periplasm, no gene assigned.
- D-Mannose 6-phosphate [periplasm] + 2 phosphate [cytosol] → D-Mannose 6-phosphate [cytosol] + 2 phosphate [periplasm]. Mannose-6-phosphate transport via phosphate antiport, periplasmatic, no gene assigned.
- mannotriose (beta-1,4) [extracellular space] ⇌ mannotriose (beta-1,4) [periplasm]. mannotriose (beta-1,4) diffusion extracellular to periplasm, no gene assigned.
- ATP [cytosol] + H2O [cytosol] + mannotriose (beta-1,4) [periplasm] → ADP [cytosol] + H+ [cytosol] + mannotriose (beta-1,4) [cytosol] + phosphate [cytosol]. mannotriose transport via ABC transporter, periplasmatic, no gene assigned.
- D-Mannose [extracellular space] ⇌ D-Mannose [periplasm]. D-Mannose diffusion extracellular to periplasm, no gene assigned.
- ATP [cytosol] + H2O [cytosol] + D-Mannose [periplasm] → ADP [cytosol] + H+ [cytosol] + D-Mannose [cytosol] + phosphate [cytosol]. mannose transport via ABC transporter, periplasmatic, no gene assigned.
- D-Mannose [periplasm] + Phosphoenolpyruvate [cytosol] → D-Mannose 6-phosphate [cytosol] + Pyruvate [cytosol]. D-mannose transport via PEP:Pyr PTS, periplasmatic, no gene assigned.
- Midazolam-Glucuronide [extracellular space] ⇌ Midazolam-Glucuronide [periplasm]. Midazolam-Glucuronide diffusion extracellular to periplasm, no gene assigned.
- H+ [periplasm] + Midazolam-Glucuronide [periplasm] → H+ [cytosol] + Midazolam-Glucuronide [cytosol]. Glucuronate transport in via proton symport Midazolam-glucuronide, periplasmatic, no gene assigned.
- Midazolam Glucuronide [extracellular space] ⇌ Midazolam Glucuronide [periplasm]. Midazolam Glucuronide diffusion extracellular to periplasm, no gene assigned.
- H+ [periplasm] + Midazolam Glucuronide [periplasm] → H+ [cytosol] + Midazolam Glucuronide [cytosol]. Glucuronate transport in via proton symport Midazolam Glucuronide, periplasmatic, no gene assigned.
- Midazolam [cytosol] → Midazolam [periplasm]. beta-glucuronidase reaction product export Midazolam, periplasmatic, no gene assigned.
- Midazolam [extracellular space] ⇌ Midazolam [periplasm]. Midazolam diffusion extracellular to periplasm, no gene assigned.
- Melibiose [extracellular space] ⇌ Melibiose [periplasm]. Melibiose diffusion extracellular to periplasm, no gene assigned.
- H+ [periplasm] + Melibiose [periplasm] ⇌ H+ [cytosol] + Melibiose [cytosol]. Melibiose transport in via symport, reversible, periplasmatic, no gene assigned.
- methanol [extracellular space] ⇌ methanol [periplasm]. methanol diffusion extracellular to periplasm, no gene assigned.
- methanol [periplasm] ⇌ methanol [cytosol]. Methanol Diffusion, periplasmatic, no gene assigned.
- L-methionyl-L-alanine [extracellular space] ⇌ L-methionyl-L-alanine [periplasm]. L-methionyl-L-alanine diffusion extracellular to periplasm, no gene assigned.
- ATP [cytosol] + H2O [cytosol] + L-methionyl-L-alanine [periplasm] → ADP [cytosol] + H+ [cytosol] + L-methionyl-L-alanine [cytosol] + phosphate [cytosol]. L-methionyl-L-alanine transport via ABC system, periplasmatic, no gene assigned.
- L-methionine-R-sulfoxide [extracellular space] ⇌ L-methionine-R-sulfoxide [periplasm]. L-methionine-R-sulfoxide diffusion extracellular to periplasm, no gene assigned.
- ATP [cytosol] + H2O [cytosol] + L-methionine-R-sulfoxide [periplasm] → ADP [cytosol] + H+ [cytosol] + L-methionine-R-sulfoxide [cytosol] + phosphate [cytosol]. L-methionine R-oxide transport via ABC system, periplasmatic, no gene assigned.
- L-Methionine Sulfoxide [extracellular space] ⇌ L-Methionine Sulfoxide [periplasm]. L-Methionine Sulfoxide diffusion extracellular to periplasm, no gene assigned.
- ATP [cytosol] + H2O [cytosol] + L-Methionine Sulfoxide [periplasm] → ADP [cytosol] + H+ [cytosol] + L-Methionine Sulfoxide [cytosol] + phosphate [cytosol]. L-methionine S-oxide transport via ABC system, periplasmatic, no gene assigned.
- D-Methionine [extracellular space] ⇌ D-Methionine [periplasm]. D-Methionine diffusion extracellular to periplasm, no gene assigned.
- ATP [cytosol] + H2O [cytosol] + D-Methionine [periplasm] → ADP [cytosol] + H+ [cytosol] + D-Methionine [cytosol] + phosphate [cytosol]. D-methionine transport via ABC system, periplasmatic, no gene assigned.
- L-methionine [extracellular space] ⇌ L-methionine [periplasm]. L-methionine diffusion extracellular to periplasm, no gene assigned.
- magnesium [extracellular space] ⇌ magnesium [periplasm]. magnesium diffusion extracellular to periplasm, no gene assigned.
- ATP [cytosol] + H2O [cytosol] + magnesium [periplasm] → ADP [cytosol] + H+ [cytosol] + magnesium [cytosol] + phosphate [cytosol]. magnesium transport via ABC system, periplasmatic, no gene assigned.
- magnesium [cytosol] ⇌ magnesium [periplasm]. magnesium transport in/out via permease (no H+), periplasmatic, no gene assigned.
- Misonidazole Glucuronide [extracellular space] ⇌ Misonidazole Glucuronide [periplasm]. Misonidazole Glucuronide diffusion extracellular to periplasm, no gene assigned.
- H+ [periplasm] + Misonidazole Glucuronide [periplasm] → H+ [cytosol] + Misonidazole Glucuronide [cytosol]. Glucuronate transport in via proton symport Misonidazole Glucuronide, periplasmatic, no gene assigned.
- Misonidazole [cytosol] → Misonidazole [periplasm]. beta-glucuronidase reaction product export Misonidazole, periplasmatic, no gene assigned.
- Misonidazole [extracellular space] ⇌ Misonidazole [periplasm]. Misonidazole diffusion extracellular to periplasm, no gene assigned.
- Menaquinone 8 [cytosol] ⇌ Menaquinone 8 [periplasm]. Menaquinone Secretion/ Uptake (Menaquinone 8), periplasmatic, no gene assigned.
- Menaquinone 8 [extracellular space] ⇌ Menaquinone 8 [periplasm]. Menaquinone 8 diffusion extracellular to periplasm, no gene assigned.

Subsystem: Transport, periplasmatic